One subsystem of Prokaryote_Universal (emmamglass/reconstructor), a genome-scale metabolic model of an organism or community that the file does not name: 4778 reactions (part 17 of 19).
The model file names no subsystems; reactions are grouped by the subsystem or pathway that their identifiers have in BiGG, VMH, KEGG or MetaCyc, so a group may be only a fragment of its pathway.

3839. F- efflux transporter
   F- [extracellular] <-> F- [cytosol]

3840. TRANS-RXN0-500.cp
   p-Cresol [extracellular] <-> p-Cresol [cytosol]

3841. TRANS-RXN4LZ-6845.cd, EC 3.6.3.25
   H2O [extracellular] + ATP [cytosol] + Sulfate [extracellular] -> ADP [cytosol] + Phosphate [cytosol] + Sulfate [cytosol] + H+ [cytosol]

3842. Trans-Rxn4Lz-7.Ce
   NH3 [extracellular] <-> NH3 [cytosol]

3843. Trans-Rxn4Lz-7042.Cd
   NH3 [extracellular] <-> NH3 [cytosol]

3844. TRANS-RXNAVI-12507.ce
   (2R,3R,4R)-2,3,4,5-tetrahydroxypentanal [extracellular] <-> (2R,3R,4R)-2,3,4,5-tetrahydroxypentanal [cytosol]

3845. TRANS-RXNAVI-26335.ce
   H+ [extracellular] + Na+ [extracellular] <-> H+ [cytosol] + Na+ [cytosol]

3846. TRANS-RXNBWI-115509.ce
   NH3 [extracellular] + H+ [extracellular] <-> NH3 [cytosol] + H+ [cytosol]

3847. Trans-Rxnbwi-115525.Ce.Maizeexp.Ammonium_Ammonium
   NH3 [extracellular] + H+ [extracellular] <-> NH3 [cytosol] + H+ [cytosol]

3848. Trans-Rxnavi-26352.Ce.Brachyexp.Trimethylsulfonium_Trimethylsulfonium
   H+ [extracellular] + Trimethylsulfonium [extracellular] <-> H+ [cytosol] + Trimethylsulfonium [cytosol]

3849. Trans-Rxnavi-26549.Ce.Brachyexp.Trimethylsulfonium_Trimethylsulfonium
   Trimethylsulfonium [extracellular] <-> Trimethylsulfonium [cytosol]

3850. TRANS-RXNAVI-26378.ce
   Nucleotides [extracellular] <-> Nucleotides [cytosol]

3851. TRANS-RXNAVI-27988.ce
   H+ [extracellular] + Nucleotides [extracellular] <-> H+ [cytosol] + Nucleotides [cytosol]

3852. Trans-Rxnavi-26378.Ce.Brachyexp.Amp_Amp
   AMP [extracellular] <-> AMP [cytosol]

3853. Trans-Rxnavi-26378.Ce.Brachyexp.Camp_Camp
   cAMP [extracellular] <-> cAMP [cytosol]

3854. Trans-Rxnavi-27988.Ce.Brachyexp.Camp_Camp
   H+ [extracellular] + cAMP [extracellular] <-> H+ [cytosol] + cAMP [cytosol]

3855. Trans-Rxnavi-26378.Ce.Brachyexp.Cmp_Cmp
   CMP [extracellular] <-> CMP [cytosol]

3856. Trans-Rxnavi-26378.Ce.Brachyexp.Dudp_Dudp
   dUDP [extracellular] <-> dUDP [cytosol]

3857. Trans-Rxnavi-27988.Ce.Brachyexp.Dudp_Dudp
   H+ [extracellular] + dUDP [extracellular] <-> H+ [cytosol] + dUDP [cytosol]

3858. Trans-Rxnavi-26378.Ce.Brachyexp.Dutp_Dutp
   dUTP [extracellular] <-> dUTP [cytosol]

3859. Trans-Rxnavi-27988.Ce.Brachyexp.Dutp_Dutp
   H+ [extracellular] + dUTP [extracellular] <-> H+ [cytosol] + dUTP [cytosol]

3860. TRANS-RXNBWI-115437.ce
   UDP [extracellular] <-> UDP [cytosol]

3861. TRANS-RXNAVI-26408.ce
   RCOOH [extracellular] <-> RCOOH [cytosol]

3862. Trans-Rxnavi-26408.Ce.Brachyexp.12-Oxo-Cis-9-Dodecenoate_12-Oxo-Cis-9-Dodecenoate
   12-Oxo-9(Z)-dodecenoic acid [extracellular] <-> 12-Oxo-9(Z)-dodecenoic acid [cytosol]

3863. Trans-Rxnavi-26408.Ce.Brachyexp.12-Oxo-Trans-10-Dodecenoate_12-Oxo-Trans-10-Dodecenoate
   Traumatin [extracellular] <-> Traumatin [cytosol]

3864. Trans-Rxnavi-26408.Ce.Brachyexp.13-Hydroperoxyoctadeca-911-Dienoate_13-Hydroperoxyoctadeca-911-Dienoate
   13(S)-HPODE [extracellular] <-> 13(S)-HPODE [cytosol]

3865. Trans-Rxnavi-26408.Ce.Brachyexp.18-Hydroxyoleate_18-Hydroxyoleate
   (9Z)-18-hydroxyoctadec-9-enoate [extracellular] <-> (9Z)-18-hydroxyoctadec-9-enoate [cytosol]

3866. Trans-Rxnavi-26408.Ce.Brachyexp.18-Oxooleate_18-Oxooleate
   18-Oxooleate [extracellular] <-> 18-Oxooleate [cytosol]

3867. Trans-Rxnavi-26408.Ce.Brachyexp.Cpd-479_Cpd-479
   4-methylthio 2-oxobutyrate [extracellular] <-> 4-methylthio 2-oxobutyrate [cytosol]

3868. Trans-Rxnavi-26408.Ce.Brachyexp.Cpd-725_Cpd-725
   13(S)-HPOT [extracellular] <-> 13(S)-HPOT [cytosol]

3869. Trans-Rxnavi-26408.Ce.Brachyexp.Cpd-728_Cpd-728
   12,13(S)-EOT [extracellular] <-> 12,13(S)-EOT [cytosol]

3870. Trans-Rxnavi-26408.Ce.Brachyexp.Cpd-729_Cpd-729
   12-OPDA [extracellular] <-> 12-OPDA [cytosol]

3871. Trans-Rxnavi-26408.Ce.Brachyexp.Cpd-730_Cpd-730
   OPC-8:0 [extracellular] <-> OPC-8:0 [cytosol]

3872. Trans-Rxnavi-26408.Ce.Brachyexp.Cpd-7618_Cpd-7618
   Geranic acid [extracellular] <-> Geranic acid [cytosol]

3873. Trans-Rxnavi-26408.Ce.Brachyexp.Cpd-7619_Cpd-7619
   HPA [extracellular] <-> HPA [cytosol]

3874. Trans-Rxnavi-26408.Ce.Brachyexp.Cpd-8477_Cpd-8477
   Petroselinic acid [extracellular] <-> Petroselinic acid [cytosol]

3875. Trans-Rxnavi-26408.Ce.Brachyexp.Cpd0-1159_Cpd0-1159
   (3E,5Z)-tetradeca-3,5-dienoate [extracellular] <-> (3E,5Z)-tetradeca-3,5-dienoate [cytosol]

3876. Trans-Rxnavi-26408.Ce.Brachyexp.Octadec-9-Ene-118-Dioic-Acid_Octadec-9-Ene-118-Dioic-Acid
   1,18-9Z-octadecenedioic acid [extracellular] <-> 1,18-9Z-octadecenedioic acid [cytosol]

3877. Trans-Rxnavi-26408.Ce.Brachyexp.Threo-Ds-Iso-Citrate_Threo-Ds-Iso-Citrate
   D-threo-Isocitric acid [extracellular] <-> D-threo-Isocitric acid [cytosol]

3878. ICitEquiv
   D-threo-Isocitric acid [extracellular] <-> D-threo-Isocitric acid [cytosol]

3879. ICitEquiv
   D-threo-Isocitric acid [extracellular] <-> D-threo-Isocitric acid [cytosol]

3880. TRANS-RXNBWI-115362.ce
   Amino-Acids-20 [extracellular] <-> Amino-Acids-20 [cytosol]

3881. TRANS-RXNBWI-115637.ce
   H+ [extracellular] + Amino-Acids-20 [extracellular] <-> H+ [cytosol] + Amino-Acids-20 [cytosol]

3882. Trans-Rxnavi-26433.Ce.Brachyexp.4-Amino-4-Deoxy-L-Arabinose_4-Amino-4-Deoxy-L-Arabinose
   4-amino-4-deoxy-L-arabinose [extracellular] <-> 4-amino-4-deoxy-L-arabinose [cytosol]

3883. Trans-Rxnavi-26524.Ce.Brachyexp.4-Amino-4-Deoxy-L-Arabinose_4-Amino-4-Deoxy-L-Arabinose
   H+ [extracellular] + 4-amino-4-deoxy-L-arabinose [extracellular] <-> H+ [cytosol] + 4-amino-4-deoxy-L-arabinose [cytosol]

3884. Trans-Rxnavi-26433.Ce.Brachyexp.Apiose_Apiose
   D-Apiose [extracellular] <-> D-Apiose [cytosol]

3885. Trans-Rxnavi-26524.Ce.Brachyexp.Apiose_Apiose
   H+ [extracellular] + D-Apiose [extracellular] <-> H+ [cytosol] + D-Apiose [cytosol]

3886. Trans-Rxnavi-26433.Ce.Brachyexp.Cpd-10235_Cpd-10235
   xylogalacturonan [extracellular] <-> xylogalacturonan [cytosol]

3887. Trans-Rxnavi-26524.Ce.Brachyexp.Cpd-10235_Cpd-10235
   H+ [extracellular] + xylogalacturonan [extracellular] <-> H+ [cytosol] + xylogalacturonan [cytosol]

3888. Trans-Rxnavi-26732.Ce.Brachyexp.Cpd-10235_Cpd-10235
   H2O [extracellular] + ATP [cytosol] + xylogalacturonan [extracellular] <-> ADP [cytosol] + Phosphate [cytosol] + H+ [cytosol] + xylogalacturonan [cytosol]

3889. Trans-Rxnavi-27596.Ce.Brachyexp.Cpd-10235_Cpd-10235
   H+ [extracellular] + xylogalacturonan [extracellular] <-> H+ [cytosol] + xylogalacturonan [cytosol]

3890. Trans-Rxnavi-26433.Ce.Brachyexp.Cpd-357_Cpd-357
   D-Iditol [extracellular] <-> D-Iditol [cytosol]

3891. Trans-Rxnavi-26524.Ce.Brachyexp.Cpd-357_Cpd-357
   H+ [extracellular] + D-Iditol [extracellular] <-> H+ [cytosol] + D-Iditol [cytosol]

3892. Trans-Rxnavi-26433.Ce.Brachyexp.Cpd-3781_Cpd-3781
   Betadex [extracellular] <-> Betadex [cytosol]

3893. Trans-Rxnavi-26524.Ce.Brachyexp.Cpd-3781_Cpd-3781
   H+ [extracellular] + Betadex [extracellular] <-> H+ [cytosol] + Betadex [cytosol]

3894. Trans-Rxnavi-27596.Ce.Brachyexp.Cpd-3781_Cpd-3781
   H+ [extracellular] + Betadex [extracellular] <-> H+ [cytosol] + Betadex [cytosol]

3895. Trans-Rxnavi-26433.Ce.Brachyexp.Cpd-3782_Cpd-3782
   a-Cyclodextrin [extracellular] <-> a-Cyclodextrin [cytosol]

3896. Trans-Rxnavi-26524.Ce.Brachyexp.Cpd-3782_Cpd-3782
   H+ [extracellular] + a-Cyclodextrin [extracellular] <-> H+ [cytosol] + a-Cyclodextrin [cytosol]

3897. Trans-Rxnavi-27596.Ce.Brachyexp.Cpd-3782_Cpd-3782
   H+ [extracellular] + a-Cyclodextrin [extracellular] <-> H+ [cytosol] + a-Cyclodextrin [cytosol]

3898. Trans-Rxnavi-26433.Ce.Brachyexp.Cpd-3783_Cpd-3783
   cyclooctaamylose [extracellular] <-> cyclooctaamylose [cytosol]

3899. Trans-Rxnavi-26524.Ce.Brachyexp.Cpd-3783_Cpd-3783
   H+ [extracellular] + cyclooctaamylose [extracellular] <-> H+ [cytosol] + cyclooctaamylose [cytosol]

3900. Trans-Rxnavi-27596.Ce.Brachyexp.Cpd-3783_Cpd-3783
   H+ [extracellular] + cyclooctaamylose [extracellular] <-> H+ [cytosol] + cyclooctaamylose [cytosol]

3901. Trans-Rxnavi-26433.Ce.Brachyexp.Cpd-7043_Cpd-7043
   Amylopectin [extracellular] <-> Amylopectin [cytosol]

3902. Trans-Rxnavi-26524.Ce.Brachyexp.Cpd-7043_Cpd-7043
   H+ [extracellular] + Amylopectin [extracellular] <-> H+ [cytosol] + Amylopectin [cytosol]

3903. Trans-Rxnavi-27596.Ce.Brachyexp.Cpd-7043_Cpd-7043
   H+ [extracellular] + Amylopectin [extracellular] <-> H+ [cytosol] + Amylopectin [cytosol]

3904. Trans-Rxnavi-26433.Ce.Brachyexp.Cpd-9055_Cpd-9055
   L-sorbosone 1,4-lactone [extracellular] <-> L-sorbosone 1,4-lactone [cytosol]

3905. Trans-Rxnavi-26524.Ce.Brachyexp.Cpd-9055_Cpd-9055
   H+ [extracellular] + L-sorbosone 1,4-lactone [extracellular] <-> H+ [cytosol] + L-sorbosone 1,4-lactone [cytosol]

3906. Trans-Rxnavi-26433.Ce.Brachyexp.Cpd-9056_Cpd-9056
   L-sorbosone 2,6-lactone [extracellular] <-> L-sorbosone 2,6-lactone [cytosol]

3907. Trans-Rxnavi-26524.Ce.Brachyexp.Cpd-9056_Cpd-9056
   H+ [extracellular] + L-sorbosone 2,6-lactone [extracellular] <-> H+ [cytosol] + L-sorbosone 2,6-lactone [cytosol]

3908. Trans-Rxnavi-26433.Ce.Brachyexp.Cpd-9386_Cpd-9386
   aldehydo-D-perosamine [extracellular] <-> aldehydo-D-perosamine [cytosol]

3909. Trans-Rxnavi-26524.Ce.Brachyexp.Cpd-9386_Cpd-9386
   H+ [extracellular] + aldehydo-D-perosamine [extracellular] <-> H+ [cytosol] + aldehydo-D-perosamine [cytosol]

3910. Trans-Rxnavi-26433.Ce.Brachyexp.Cpd-9446_Cpd-9446
   1,5-Anhydro-D-mannitol [extracellular] <-> 1,5-Anhydro-D-mannitol [cytosol]

3911. Trans-Rxnavi-26524.Ce.Brachyexp.Cpd-9446_Cpd-9446
   H+ [extracellular] + 1,5-Anhydro-D-mannitol [extracellular] <-> H+ [cytosol] + 1,5-Anhydro-D-mannitol [cytosol]

3912. Trans-Rxnavi-26433.Ce.Brachyexp.Cpd-9550_Cpd-9550
   6,6-kestotetraose [extracellular] <-> 6,6-kestotetraose [cytosol]

3913. Trans-Rxnavi-26524.Ce.Brachyexp.Cpd-9550_Cpd-9550
   H+ [extracellular] + 6,6-kestotetraose [extracellular] <-> H+ [cytosol] + 6,6-kestotetraose [cytosol]

3914. Trans-Rxnavi-27596.Ce.Brachyexp.Cpd-9550_Cpd-9550
   H+ [extracellular] + 6,6-kestotetraose [extracellular] <-> H+ [cytosol] + 6,6-kestotetraose [cytosol]

3915. Trans-Rxnavi-26433.Ce.Brachyexp.Cpd0-1114_Cpd0-1114
   L-rhamnitol [extracellular] <-> L-rhamnitol [cytosol]

3916. Trans-Rxnavi-26524.Ce.Brachyexp.Cpd0-1114_Cpd0-1114
   H+ [extracellular] + L-rhamnitol [extracellular] <-> H+ [cytosol] + L-rhamnitol [cytosol]

3917. Trans-Rxnavi-26433.Ce.Brachyexp.Cpd0-1133_Cpd0-1133
   Celloheptaose [extracellular] <-> Celloheptaose [cytosol]

3918. Trans-Rxnavi-26524.Ce.Brachyexp.Cpd0-1133_Cpd0-1133
   H+ [extracellular] + Celloheptaose [extracellular] <-> H+ [cytosol] + Celloheptaose [cytosol]

3919. Trans-Rxnavi-26433.Ce.Brachyexp.Iduronate_Iduronate
   iduronate [extracellular] <-> iduronate [cytosol]

3920. Trans-Rxnavi-26524.Ce.Brachyexp.Iduronate_Iduronate
   H+ [extracellular] + iduronate [extracellular] <-> H+ [cytosol] + iduronate [cytosol]

3921. Trans-Rxnavi-26732.Ce.Brachyexp.Iduronate_Iduronate
   H2O [extracellular] + ATP [cytosol] + iduronate [extracellular] <-> ADP [cytosol] + Phosphate [cytosol] + H+ [cytosol] + iduronate [cytosol]

3922. Trans-Rxnavi-26433.Ce.Brachyexp.L-Sorbosone_L-Sorbosone
   (3S,4R,5S)-3,4,5,6-tetrahydroxy-2-oxohexanal [extracellular] <-> (3S,4R,5S)-3,4,5,6-tetrahydroxy-2-oxohexanal [cytosol]

3923. Trans-Rxnavi-26524.Ce.Brachyexp.L-Sorbosone_L-Sorbosone
   H+ [extracellular] + (3S,4R,5S)-3,4,5,6-tetrahydroxy-2-oxohexanal [extracellular] <-> H+ [cytosol] + (3S,4R,5S)-3,4,5,6-tetrahydroxy-2-oxohexanal [cytosol]

3924. Trans-Rxnavi-26433.Ce.Brachyexp.Linear-Alpha-Glucan_Linear-Alpha-Glucan
   linear alpha-glucan [extracellular] <-> linear alpha-glucan [cytosol]

3925. Trans-Rxnavi-26524.Ce.Brachyexp.Linear-Alpha-Glucan_Linear-Alpha-Glucan
   H+ [extracellular] + linear alpha-glucan [extracellular] <-> H+ [cytosol] + linear alpha-glucan [cytosol]

3926. Trans-Rxnavi-26732.Ce.Brachyexp.Linear-Alpha-Glucan_Linear-Alpha-Glucan
   H2O [extracellular] + ATP [cytosol] + linear alpha-glucan [extracellular] <-> ADP [cytosol] + Phosphate [cytosol] + H+ [cytosol] + linear alpha-glucan [cytosol]

3927. Trans-Rxnavi-27596.Ce.Brachyexp.Linear-Alpha-Glucan_Linear-Alpha-Glucan
   H+ [extracellular] + linear alpha-glucan [extracellular] <-> H+ [cytosol] + linear alpha-glucan [cytosol]

3928. Trans-Rxnavi-26433.Ce.Brachyexp.Ribulose_Ribulose
   D-erythro-pentulose [extracellular] <-> D-erythro-pentulose [cytosol]

3929. Trans-Rxnavi-26524.Ce.Brachyexp.Ribulose_Ribulose
   H+ [extracellular] + D-erythro-pentulose [extracellular] <-> H+ [cytosol] + D-erythro-pentulose [cytosol]

3930. Trans-Rxnavi-26732.Ce.Brachyexp.Ribulose_Ribulose
   H2O [extracellular] + ATP [cytosol] + D-erythro-pentulose [extracellular] <-> ADP [cytosol] + Phosphate [cytosol] + H+ [cytosol] + D-erythro-pentulose [cytosol]

3931. TRANS-RXNAVI-26452.ce
   H2O [extracellular] + ATP [cytosol] + H+ [extracellular] <-> ADP [cytosol] + Phosphate [cytosol] + 2 H+ [cytosol]

3932. TRANS-RXNAVI-26497.ce
   Cu [extracellular] <-> Cu [cytosol]

3933. TRANS-RXNAVI-27627.ce
   H+ [extracellular] + Cu [extracellular] <-> H+ [cytosol] + Cu [cytosol]

3934. Trans-Rxnavi-26584.Ce.Brachyexp.Siroheme_Siroheme
   Siroheme [extracellular] <-> Siroheme [cytosol]

3935. Trans-Rxnavi-27033.Ce.Brachyexp.Siroheme_Siroheme
   H+ [extracellular] + Siroheme [extracellular] <-> H+ [cytosol] + Siroheme [cytosol]

3936. Trans-Rxnbwi-115391.Ce
   PPi [extracellular] <-> PPi [cytosol]

3937. Trans-Rxnavi-26732.Ce.Brachyexp.1-Kestotriose_1-Kestotriose
   H2O [extracellular] + ATP [cytosol] + 1F-beta-D-Fructosylsucrose [extracellular] -> ADP [cytosol] + Phosphate [cytosol] + H+ [cytosol] + 1F-beta-D-Fructosylsucrose [cytosol]

3938. Trans-Rxnavi-26732.Ce.Brachyexp.4-Amino-4-Deoxy-L-Arabinose_4-Amino-4-Deoxy-L-Arabinose
   H2O [extracellular] + ATP [cytosol] + 4-amino-4-deoxy-L-arabinose [extracellular] -> ADP [cytosol] + Phosphate [cytosol] + H+ [cytosol] + 4-amino-4-deoxy-L-arabinose [cytosol]

3939. Trans-Rxnavi-26732.Ce.Brachyexp.6-Kestose_6-Kestose
   H2O [extracellular] + ATP [cytosol] + Levan n [extracellular] -> ADP [cytosol] + Phosphate [cytosol] + H+ [cytosol] + Levan n [cytosol]

3940. Trans-Rxnavi-26732.Ce.Brachyexp.6G-Kestotetraose_6G-Kestotetraose
   H2O [extracellular] + ATP [cytosol] + 6G-kestotriose [extracellular] -> ADP [cytosol] + Phosphate [cytosol] + H+ [cytosol] + 6G-kestotriose [cytosol]

3941. Trans-Rxnavi-26732.Ce.Brachyexp.Apiose_Apiose
   H2O [extracellular] + ATP [cytosol] + D-Apiose [extracellular] -> ADP [cytosol] + Phosphate [cytosol] + H+ [cytosol] + D-Apiose [cytosol]

3942. Trans-Rxnavi-26732.Ce.Brachyexp.Bifurcose_Bifurcose
   H2O [extracellular] + ATP [cytosol] + (Fruf)3 (Glc)1 [extracellular] -> ADP [cytosol] + Phosphate [cytosol] + H+ [cytosol] + (Fruf)3 (Glc)1 [cytosol]

3943. Trans-Rxnavi-26732.Ce.Brachyexp.Cpd-1244_Cpd-1244
   H2O [extracellular] + ATP [cytosol] + maltose-6-phosphate [extracellular] -> ADP [cytosol] + Phosphate [cytosol] + H+ [cytosol] + maltose-6-phosphate [cytosol]

3944. Trans-Rxnavi-26732.Ce.Brachyexp.Cpd-2281_Cpd-2281
   H2O [extracellular] + ATP [cytosol] + 6G,6-kestotetraose [extracellular] -> ADP [cytosol] + Phosphate [cytosol] + H+ [cytosol] + 6G,6-kestotetraose [cytosol]

3945. Trans-Rxnavi-26732.Ce.Brachyexp.Cpd-355_Cpd-355
   H2O [extracellular] + ATP [cytosol] + D-Lyxitol [extracellular] -> ADP [cytosol] + Phosphate [cytosol] + H+ [cytosol] + D-Lyxitol [cytosol]

3946. Trans-Rxnavi-26732.Ce.Brachyexp.Cpd-357_Cpd-357
   H2O [extracellular] + ATP [cytosol] + D-Iditol [extracellular] -> ADP [cytosol] + Phosphate [cytosol] + H+ [cytosol] + D-Iditol [cytosol]

3947. Trans-Rxnavi-26732.Ce.Brachyexp.Cpd-3683_Cpd-3683
   H2O [extracellular] + ATP [cytosol] + D-Mannosamine [extracellular] -> ADP [cytosol] + Phosphate [cytosol] + H+ [cytosol] + D-Mannosamine [cytosol]

3948. Trans-Rxnavi-26732.Ce.Brachyexp.Cpd-369_Cpd-369
   H2O [extracellular] + ATP [cytosol] + L-Iditol [extracellular] -> ADP [cytosol] + Phosphate [cytosol] + H+ [cytosol] + L-Iditol [cytosol]

3949. Trans-Rxnavi-26732.Ce.Brachyexp.Cpd-3781_Cpd-3781
   H2O [extracellular] + ATP [cytosol] + Betadex [extracellular] -> ADP [cytosol] + Phosphate [cytosol] + H+ [cytosol] + Betadex [cytosol]

3950. Trans-Rxnavi-26732.Ce.Brachyexp.Cpd-3782_Cpd-3782
   H2O [extracellular] + ATP [cytosol] + a-Cyclodextrin [extracellular] -> ADP [cytosol] + Phosphate [cytosol] + H+ [cytosol] + a-Cyclodextrin [cytosol]

3951. Trans-Rxnavi-26732.Ce.Brachyexp.Cpd-3783_Cpd-3783
   H2O [extracellular] + ATP [cytosol] + cyclooctaamylose [extracellular] -> ADP [cytosol] + Phosphate [cytosol] + H+ [cytosol] + cyclooctaamylose [cytosol]

3952. Trans-Rxnavi-26732.Ce.Brachyexp.Cpd-7043_Cpd-7043
   H2O [extracellular] + ATP [cytosol] + Amylopectin [extracellular] -> ADP [cytosol] + Phosphate [cytosol] + H+ [cytosol] + Amylopectin [cytosol]

3953. Trans-Rxnavi-26732.Ce.Brachyexp.Cpd-9055_Cpd-9055
   H2O [extracellular] + ATP [cytosol] + L-sorbosone 1,4-lactone [extracellular] -> ADP [cytosol] + Phosphate [cytosol] + H+ [cytosol] + L-sorbosone 1,4-lactone [cytosol]

3954. Trans-Rxnavi-26732.Ce.Brachyexp.Cpd-9056_Cpd-9056
   H2O [extracellular] + ATP [cytosol] + L-sorbosone 2,6-lactone [extracellular] -> ADP [cytosol] + Phosphate [cytosol] + H+ [cytosol] + L-sorbosone 2,6-lactone [cytosol]

3955. Trans-Rxnavi-26732.Ce.Brachyexp.Cpd-9386_Cpd-9386
   H2O [extracellular] + ATP [cytosol] + aldehydo-D-perosamine [extracellular] -> ADP [cytosol] + Phosphate [cytosol] + H+ [cytosol] + aldehydo-D-perosamine [cytosol]

3956. Trans-Rxnavi-26732.Ce.Brachyexp.Cpd-9446_Cpd-9446
   H2O [extracellular] + ATP [cytosol] + 1,5-Anhydro-D-mannitol [extracellular] -> ADP [cytosol] + Phosphate [cytosol] + H+ [cytosol] + 1,5-Anhydro-D-mannitol [cytosol]

3957. Trans-Rxnavi-26732.Ce.Brachyexp.Cpd-9550_Cpd-9550
   H2O [extracellular] + ATP [cytosol] + 6,6-kestotetraose [extracellular] -> ADP [cytosol] + Phosphate [cytosol] + H+ [cytosol] + 6,6-kestotetraose [cytosol]

3958. Trans-Rxnavi-26732.Ce.Brachyexp.Cpd0-1048_Cpd0-1048
   H2O [extracellular] + ATP [cytosol] + Glcp-alpha-octyl [extracellular] -> ADP [cytosol] + Phosphate [cytosol] + H+ [cytosol] + Glcp-alpha-octyl [cytosol]

3959. Trans-Rxnavi-26732.Ce.Brachyexp.Cpd0-1049_Cpd0-1049
   H2O [extracellular] + ATP [cytosol] + Galf-beta-1,6-Glcp-alpha-octyl [extracellular] -> ADP [cytosol] + Phosphate [cytosol] + H+ [cytosol] + Galf-beta-1,6-Glcp-alpha-octyl [cytosol]

3960. Trans-Rxnavi-26732.Ce.Brachyexp.Cpd0-1050_Cpd0-1050
   H2O [extracellular] + ATP [cytosol] + Manp-alpha-octyl [extracellular] -> ADP [cytosol] + Phosphate [cytosol] + H+ [cytosol] + Manp-alpha-octyl [cytosol]

3961. Trans-Rxnavi-26732.Ce.Brachyexp.Cpd0-1051_Cpd0-1051
   H2O [extracellular] + ATP [cytosol] + Galp-alpha-octyl [extracellular] -> ADP [cytosol] + Phosphate [cytosol] + H+ [cytosol] + Galp-alpha-octyl [cytosol]

3962. Trans-Rxnavi-26732.Ce.Brachyexp.Cpd0-1052_Cpd0-1052
   H2O [extracellular] + ATP [cytosol] + GlcNAcp-alpha-octyl [extracellular] -> ADP [cytosol] + Phosphate [cytosol] + H+ [cytosol] + GlcNAcp-alpha-octyl [cytosol]

3963. Trans-Rxnavi-26732.Ce.Brachyexp.Cpd0-1114_Cpd0-1114
   H2O [extracellular] + ATP [cytosol] + L-rhamnitol [extracellular] -> ADP [cytosol] + Phosphate [cytosol] + H+ [cytosol] + L-rhamnitol [cytosol]

3964. Trans-Rxnavi-26732.Ce.Brachyexp.Galactitol_Galactitol
   H2O [extracellular] + ATP [cytosol] + Dulcose [extracellular] -> ADP [cytosol] + Phosphate [cytosol] + H+ [cytosol] + Dulcose [cytosol]

3965. Trans-Rxnavi-26732.Ce.Brachyexp.Glycerol_Glycerol
   H2O [extracellular] + ATP [cytosol] + Glycerol [extracellular] -> ADP [cytosol] + Phosphate [cytosol] + H+ [cytosol] + Glycerol [cytosol]

3966. Trans-Rxnavi-26732.Ce.Brachyexp.Kdo2-Lipid-A_Kdo2-Lipid-A
   H2O [extracellular] + ATP [cytosol] + kdo2-lipid a [extracellular] -> ADP [cytosol] + Phosphate [cytosol] + H+ [cytosol] + kdo2-lipid a [cytosol]

3967. Trans-Rxnavi-26732.Ce.Brachyexp.L-Arabitol_L-Arabitol
   H2O [extracellular] + ATP [cytosol] + L-Lyxitol [extracellular] -> ADP [cytosol] + Phosphate [cytosol] + H+ [cytosol] + L-Lyxitol [cytosol]

3968. Trans-Rxnavi-26732.Ce.Brachyexp.L-Sorbosone_L-Sorbosone
   H2O [extracellular] + ATP [cytosol] + (3S,4R,5S)-3,4,5,6-tetrahydroxy-2-oxohexanal [extracellular] -> ADP [cytosol] + Phosphate [cytosol] + H+ [cytosol] + (3S,4R,5S)-3,4,5,6-tetrahydroxy-2-oxohexanal [cytosol]

3969. Trans-Rxnavi-26732.Ce.Brachyexp.N-Acetylneuraminate_N-Acetylneuraminate
   H2O [extracellular] + ATP [cytosol] + Neu5Ac [extracellular] -> ADP [cytosol] + Phosphate [cytosol] + H+ [cytosol] + Neu5Ac [cytosol]

3970. Trans-Rxnavi-26732.Ce.Brachyexp.Nystose_Nystose
   H2O [extracellular] + ATP [cytosol] + Inulin [extracellular] -> ADP [cytosol] + Phosphate [cytosol] + H+ [cytosol] + Inulin [cytosol]

3971. Trans-Rxnavi-26732.Ce.Brachyexp.Ribitol_Ribitol
   H2O [extracellular] + ATP [cytosol] + Ribitol [extracellular] -> ADP [cytosol] + Phosphate [cytosol] + H+ [cytosol] + Ribitol [cytosol]

3972. Trans-Rxnavi-26732.Ce.Brachyexp.Sorbitol_Sorbitol
   H2O [extracellular] + ATP [cytosol] + Sorbitol [extracellular] -> ADP [cytosol] + Phosphate [cytosol] + H+ [cytosol] + Sorbitol [cytosol]

3973. Trans-Rxnavi-26732.Ce.Brachyexp.Xylitol_Xylitol
   H2O [extracellular] + ATP [cytosol] + Xylitol [extracellular] -> ADP [cytosol] + Phosphate [cytosol] + H+ [cytosol] + Xylitol [cytosol]

3974. TRANS-RXNAVI-26848.ce
   FAD [extracellular] <-> FAD [cytosol]

3975. TRANS-RXNAVI-27596.ce
   H+ [extracellular] + Polysaccharides [extracellular] <-> H+ [cytosol] + Polysaccharides [cytosol]

3976. TRANS-RXNAVI-27648.ce
   H2O [extracellular] + ATP [cytosol] + Enterobactin [extracellular] -> ADP [cytosol] + Phosphate [cytosol] + H+ [cytosol] + Enterobactin [cytosol]

3977. Trans-Rxnavi-27988.Ce.Brachyexp.Udp_Udp
   UDP [extracellular] + H+ [extracellular] <-> UDP [cytosol] + H+ [cytosol]

3978. TRANS-RXNBWI-115370.ce
   a hexose [extracellular] <-> a hexose [cytosol]

3979. TRANS-RXNBWI-115388.ce
   Fructose [extracellular] <-> Fructose [cytosol]

3980. TRANS-RXNBWI-115429.ce
   Isochorismate [extracellular] <-> Isochorismate [cytosol]

3981. TRANS-RXNBWI-115429.ce
   Isochorismate [extracellular] <-> Isochorismate [cytosol]

3982. Trans-Rxnbwi-115429.Cm
   Isochorismate [extracellular] <-> Isochorismate [cytosol]

3983. TRANS-RXNBWI-115444.ce
   7,8-di-H-biopterin [extracellular] <-> 7,8-di-H-biopterin [cytosol]

3984. TRANS-RXNBWI-115447.ce
   (2R,3S,4R,5R)-2,3,4,5,6-pentahydroxyhexanal [extracellular] <-> (2R,3S,4R,5R)-2,3,4,5,6-pentahydroxyhexanal [cytosol]

3985. TRANS-RXNBWI-115575.ce
   H+ [extracellular] + (2R,3S,4R,5R)-2,3,4,5,6-pentahydroxyhexanal [extracellular] <-> H+ [cytosol] + (2R,3S,4R,5R)-2,3,4,5,6-pentahydroxyhexanal [cytosol]

3986. TRANS-RXNBWI-115562.ce
   1,2-Diacylglycerol (E.coli) [extracellular] <-> 1,2-Diacylglycerol (E.coli) [cytosol]

3987. Trans-Rxnbwi-115562.Ce.Maizeexp.Cpd-13040_Cpd-13040
   1,2-dibutyrin [extracellular] <-> 1,2-dibutyrin [cytosol]

3988. Trans-Rxnbwi-115630.Ce.Maizeexp.2-Phospho-4-Cytidine-5-Diphospho-2-C-Met_2-Phospho-4-Cytidine-5-Diphospho-2-C-Met
   2-phospho-4--cytidine5-diphospho-2-C-methyl-D-erythritol [extracellular] <-> 2-phospho-4--cytidine5-diphospho-2-C-methyl-D-erythritol [cytosol]

3989. Trans-Rxnbwi-115630.Cg.Maizeexp.2-Phospho-4-Cytidine-5-Diphospho-2-C-Met_2-Phospho-4-Cytidine-5-Diphospho-2-C-Met
   2-phospho-4--cytidine5-diphospho-2-C-methyl-D-erythritol [extracellular] <-> 2-phospho-4--cytidine5-diphospho-2-C-methyl-D-erythritol [cytosol]

3990. Trans-Rxnbwi-115630.Ce.Maizeexp.4-Cytidine-5-Diphospho-2-C_4-Cytidine-5-Diphospho-2-C
   4--cytidine5-diphospho-2-C-methyl-D-erythritol [extracellular] <-> 4--cytidine5-diphospho-2-C-methyl-D-erythritol [cytosol]

3991. Trans-Rxnbwi-115630.Cg.Maizeexp.4-Cytidine-5-Diphospho-2-C_4-Cytidine-5-Diphospho-2-C
   4--cytidine5-diphospho-2-C-methyl-D-erythritol [extracellular] <-> 4--cytidine5-diphospho-2-C-methyl-D-erythritol [cytosol]

3992. Trans-Rxnbwi-115630.Ce.Maizeexp.Adp-D-Glucose_Adp-D-Glucose
   ADPglucose [extracellular] <-> ADPglucose [cytosol]

3993. Trans-Rxnbwi-115630.Cg.Maizeexp.Adp-D-Glucose_Adp-D-Glucose
   ADPglucose [extracellular] <-> ADPglucose [cytosol]

3994. Trans-Rxnbwi-115630.Ce.Maizeexp.C1_C1
   UDP-N-acetylmuramoyl-L-Ala-D-gamma-Glu-6-carboxy-L-Lys-(D-Ala)2 [extracellular] <-> UDP-N-acetylmuramoyl-L-Ala-D-gamma-Glu-6-carboxy-L-Lys-(D-Ala)2 [cytosol]

3995. Trans-Rxnbwi-115630.Cg.Maizeexp.C1_C1
   UDP-N-acetylmuramoyl-L-Ala-D-gamma-Glu-6-carboxy-L-Lys-(D-Ala)2 [extracellular] <-> UDP-N-acetylmuramoyl-L-Ala-D-gamma-Glu-6-carboxy-L-Lys-(D-Ala)2 [cytosol]

3996. Trans-Rxnbwi-115630.Ce.Maizeexp.C3_C3
   UDPMurAc(oyl-L-Ala-D-gamma-Glu-L-Lys-D-Ala-D-Ala) [extracellular] <-> UDPMurAc(oyl-L-Ala-D-gamma-Glu-L-Lys-D-Ala-D-Ala) [cytosol]

3997. Trans-Rxnbwi-115630.Cg.Maizeexp.C3_C3
   UDPMurAc(oyl-L-Ala-D-gamma-Glu-L-Lys-D-Ala-D-Ala) [extracellular] <-> UDPMurAc(oyl-L-Ala-D-gamma-Glu-L-Lys-D-Ala-D-Ala) [cytosol]

3998. Trans-Rxnbwi-115630.Ce.Maizeexp.Cpd-10794_Cpd-10794
   ADP ribose 1''-phosphate [extracellular] <-> ADP ribose 1''-phosphate [cytosol]

3999. Trans-Rxnbwi-115630.Ce.Maizeexp.Cpd-12258_Cpd-12258
   UDP-Mur2Ac(oyl-L-Ala-g-D-Glu-L-Lys-D-Ala) [extracellular] <-> UDP-Mur2Ac(oyl-L-Ala-g-D-Glu-L-Lys-D-Ala) [cytosol]

4000. Trans-Rxnbwi-115630.Cg.Maizeexp.Cpd-12258_Cpd-12258
   UDP-Mur2Ac(oyl-L-Ala-g-D-Glu-L-Lys-D-Ala) [extracellular] <-> UDP-Mur2Ac(oyl-L-Ala-g-D-Glu-L-Lys-D-Ala) [cytosol]

4001. Trans-Rxnbwi-115630.Ce.Maizeexp.Cpd-663_Cpd-663
   UDP-4-oxo-6-deoxy-D-glucose [extracellular] <-> UDP-4-oxo-6-deoxy-D-glucose [cytosol]

4002. Trans-Rxnbwi-115630.Cg.Maizeexp.Cpd-663_Cpd-663
   UDP-4-oxo-6-deoxy-D-glucose [extracellular] <-> UDP-4-oxo-6-deoxy-D-glucose [cytosol]

4003. Trans-Rxnbwi-115630.Ce.Maizeexp.Cpd-9007_Cpd-9007
   5'-O-{[({[(3aR,5R,6R,6aR)-6-hydroxy-2,2-dioxidotetrahydrofuro[2,3-d][1,3,2]dioxaphosphol-5-yl]methoxy}phosphinato)oxy]phosphinato}adenosine [extracellular] <-> 5'-O-{[({[(3aR,5R,6R,6aR)-6-hydroxy-2,2-dioxidotetrahydrofuro[2,3-d][1,3,2]dioxaphosphol-5-yl]methoxy}phosphinato)oxy]phosphinato}adenosine [cytosol]

4004. Trans-Rxnbwi-115630.Cg.Maizeexp.Cpd-9007_Cpd-9007
   5'-O-{[({[(3aR,5R,6R,6aR)-6-hydroxy-2,2-dioxidotetrahydrofuro[2,3-d][1,3,2]dioxaphosphol-5-yl]methoxy}phosphinato)oxy]phosphinato}adenosine [extracellular] <-> 5'-O-{[({[(3aR,5R,6R,6aR)-6-hydroxy-2,2-dioxidotetrahydrofuro[2,3-d][1,3,2]dioxaphosphol-5-yl]methoxy}phosphinato)oxy]phosphinato}adenosine [cytosol]

4005. Trans-Rxnbwi-115630.Ce.Maizeexp.Dtdp-D-Glucose_Dtdp-D-Glucose
   dTDPglucose [extracellular] <-> dTDPglucose [cytosol]

4006. Trans-Rxnbwi-115630.Cg.Maizeexp.Dtdp-D-Glucose_Dtdp-D-Glucose
   dTDPglucose [extracellular] <-> dTDPglucose [cytosol]

4007. Trans-Rxnbwi-115630.Ce.Maizeexp.Dtdp-Deoh-Deoxy-Mannose_Dtdp-Deoh-Deoxy-Mannose
   dTDP-4-oxo-L-rhamnose [extracellular] <-> dTDP-4-oxo-L-rhamnose [cytosol]

4008. TRANS-RXNBWI-115630
   dTDP-4-oxo-L-rhamnose [extracellular] <-> dTDP-4-oxo-L-rhamnose [cytosol]

4009. Trans-Rxnbwi-115630.Cg.Maizeexp.Dtdp-Deoh-Deoxy-Mannose_Dtdp-Deoh-Deoxy-Mannose
   dTDP-4-oxo-L-rhamnose [extracellular] <-> dTDP-4-oxo-L-rhamnose [cytosol]

4010. Trans-Rxnbwi-115630.Ce.Maizeexp.Dtdp-Rhamnose_Dtdp-Rhamnose
   dTDP-rhamnose [extracellular] <-> dTDP-rhamnose [cytosol]

4011. TRANS-RXNBWI-115630
   dTDP-rhamnose [extracellular] <-> dTDP-rhamnose [cytosol]

4012. Trans-Rxnbwi-115630.Cg.Maizeexp.Dtdp-Rhamnose_Dtdp-Rhamnose
   dTDP-rhamnose [extracellular] <-> dTDP-rhamnose [cytosol]

4013. Trans-Rxnbwi-115630.Ce.Maizeexp.Gdp-4-Dehydro-6-Deoxy-D-Mannose_Gdp-4-Dehydro-6-Deoxy-D-Mannose
   GDP-4-dehydro-D-rhamnose [extracellular] <-> GDP-4-dehydro-D-rhamnose [cytosol]

4014. TRANS-RXNBWI-115630
   GDP-4-dehydro-D-rhamnose [extracellular] <-> GDP-4-dehydro-D-rhamnose [cytosol]

4015. Trans-Rxnbwi-115630.Cg.Maizeexp.Gdp-4-Dehydro-6-Deoxy-D-Mannose_Gdp-4-Dehydro-6-Deoxy-D-Mannose
   GDP-4-dehydro-D-rhamnose [extracellular] <-> GDP-4-dehydro-D-rhamnose [cytosol]

4016. Trans-Rxnbwi-115630.Ce.Maizeexp.Gdp-D-Glucose_Gdp-D-Glucose
   GDP-glucose [extracellular] <-> GDP-glucose [cytosol]

4017. Trans-Rxnbwi-115630.Cg.Maizeexp.Gdp-D-Glucose_Gdp-D-Glucose
   GDP-glucose [extracellular] <-> GDP-glucose [cytosol]

4018. Trans-Rxnbwi-115630.Ce.Maizeexp.Gdp-L-Galactose_Gdp-L-Galactose
   GDP-L-galactose [extracellular] <-> GDP-L-galactose [cytosol]

4019. TRANS-RXNBWI-115630
   GDP-L-galactose [extracellular] <-> GDP-L-galactose [cytosol]

4020. Trans-Rxnbwi-115630.Cg.Maizeexp.Gdp-L-Galactose_Gdp-L-Galactose
   GDP-L-galactose [extracellular] <-> GDP-L-galactose [cytosol]

4021. Trans-Rxnbwi-115630.Ce.Maizeexp.Oh-Myristoyl_Oh-Myristoyl
   UDP-2,3-bis(3-hydroxytetradecanoyl)glucosamine [extracellular] <-> UDP-2,3-bis(3-hydroxytetradecanoyl)glucosamine [cytosol]

4022. Trans-Rxnbwi-115630.Cg.Maizeexp.Oh-Myristoyl_Oh-Myristoyl
   UDP-2,3-bis(3-hydroxytetradecanoyl)glucosamine [extracellular] <-> UDP-2,3-bis(3-hydroxytetradecanoyl)glucosamine [cytosol]

4023. Trans-Rxnbwi-115630.Ce.Maizeexp.Udp-D-Galacturonate_Udp-D-Galacturonate
   UDPgalacturonate [extracellular] <-> UDPgalacturonate [cytosol]

4024. TRANS-RXNBWI-115630
   UDPgalacturonate [extracellular] <-> UDPgalacturonate [cytosol]

4025. Trans-Rxnbwi-115630.Cg.Maizeexp.Udp-D-Galacturonate_Udp-D-Galacturonate
   UDPgalacturonate [extracellular] <-> UDPgalacturonate [cytosol]

4026. Trans-Rxnbwi-115630.Ce.Maizeexp.Udp-D-Xylose_Udp-D-Xylose
   UDP-xylose [extracellular] <-> UDP-xylose [cytosol]

4027. TRANS-RXNBWI-115630
   UDP-xylose [extracellular] <-> UDP-xylose [cytosol]

4028. TRANS-RXNBWI-115630
   UDP-xylose [extracellular] <-> UDP-xylose [cytosol]

4029. Trans-Rxnbwi-115630.Cg.Maizeexp.Udp-D-Xylose_Udp-D-Xylose
   UDP-xylose [extracellular] <-> UDP-xylose [cytosol]

4030. Trans-Rxnbwi-115630.Ce.Maizeexp.Udp-L-Rhamnose_Udp-L-Rhamnose
   UDP-L-rhamnose [extracellular] <-> UDP-L-rhamnose [cytosol]

4031. Trans-Rxnbwi-115630.Cg.Maizeexp.Udp-L-Rhamnose_Udp-L-Rhamnose
   UDP-L-rhamnose [extracellular] <-> UDP-L-rhamnose [cytosol]

4032. Trans-Rxnbwi-115630.Ce.Maizeexp.Udp-Ohmyr-Acetylglucosamine_Udp-Ohmyr-Acetylglucosamine
   UDP-3-O-(beta-hydroxymyristoyl)-N-acetylglucosamine [extracellular] <-> UDP-3-O-(beta-hydroxymyristoyl)-N-acetylglucosamine [cytosol]

4033. Trans-Rxnbwi-115630.Cg.Maizeexp.Udp-Ohmyr-Acetylglucosamine_Udp-Ohmyr-Acetylglucosamine
   UDP-3-O-(beta-hydroxymyristoyl)-N-acetylglucosamine [extracellular] <-> UDP-3-O-(beta-hydroxymyristoyl)-N-acetylglucosamine [cytosol]

4034. Trans-Rxnbwi-115630.Ce.Maizeexp.Udp-Sulfoquinovose_Udp-Sulfoquinovose
   UDP-6-sulfoquinovose [extracellular] <-> UDP-6-sulfoquinovose [cytosol]

4035. Trans-Rxnbwi-115630.Cg.Maizeexp.Udp-Sulfoquinovose_Udp-Sulfoquinovose
   UDP-6-sulfoquinovose [extracellular] <-> UDP-6-sulfoquinovose [cytosol]

4036. cytochrome oxidase bo3 (ubiquinol-8: 4 protons)
   0.5 O2 [extracellular] + 4 H+ [extracellular] + Ubiquinol-8 [extracellular] <-> H2O [cytosol] + 4 H+ [cytosol] + Ubiquinone-8 [cytosol]

4037. cellobiose transport via PEP:Pyr PTS
   Phosphoenolpyruvate [cytosol] + CELB [extracellular] -> Pyruvate [cytosol] + cellobiose 6-phoshate [cytosol]

4038. L-cystine transport via ABC system
   H2O [extracellular] + ATP [cytosol] + (2R)-2-azaniumyl-4-{[(2R)-2-azaniumyl-2-carboxylatoethyl]sulfanyl}butanoate [extracellular] -> ADP [cytosol] + Phosphate [cytosol] + H+ [cytosol] + (2R)-2-azaniumyl-4-{[(2R)-2-azaniumyl-2-carboxylatoethyl]sulfanyl}butanoate [cytosol]

4039. L-cystine transport
   (2R)-2-azaniumyl-4-{[(2R)-2-azaniumyl-2-carboxylatoethyl]sulfanyl}butanoate [extracellular] <-> (2R)-2-azaniumyl-4-{[(2R)-2-azaniumyl-2-carboxylatoethyl]sulfanyl}butanoate [cytosol]

4040. Dipeptide transport via ABC system (ala-asp)
   H2O [extracellular] + ATP [cytosol] + L-ala-L-asp [extracellular] <-> ADP [cytosol] + Phosphate [cytosol] + H+ [cytosol] + L-ala-L-asp [cytosol]

4041. Dipeptide transport (ala-asp)
   L-ala-L-asp [extracellular] <-> L-ala-L-asp [cytosol]

4042. Dipeptide transport via ABC system (ala-gly)
   H2O [extracellular] + ATP [cytosol] + L-ala-gly [extracellular] <-> ADP [cytosol] + Phosphate [cytosol] + H+ [cytosol] + L-ala-gly [cytosol]

4043. Dipeptide transport (ala-gly)
   L-ala-gly [extracellular] <-> L-ala-gly [cytosol]

4044. Dipeptide transport via ABC system (ala-his)
   H2O [extracellular] + ATP [cytosol] + L-ala-L-his [extracellular] <-> ADP [cytosol] + Phosphate [cytosol] + H+ [cytosol] + L-ala-L-his [cytosol]

4045. Dipeptide transport (ala-his)
   L-ala-L-his [extracellular] <-> L-ala-L-his [cytosol]

4046. Dipeptide transport via ABC system (ala-leu)
   H2O [extracellular] + ATP [cytosol] + L-ala-L-leu [extracellular] <-> ADP [cytosol] + Phosphate [cytosol] + H+ [cytosol] + L-ala-L-leu [cytosol]

4047. Dipeptide transport (ala-leu)
   L-ala-L-leu [extracellular] <-> L-ala-L-leu [cytosol]

4048. Dipeptide transport via ABC system (ala-gln)
   H2O [extracellular] + ATP [cytosol] + L-ala-L-gln [extracellular] <-> ADP [cytosol] + Phosphate [cytosol] + H+ [cytosol] + L-ala-L-gln [cytosol]

4049. Dipeptide transport (ala-gln)
   L-ala-L-gln [extracellular] <-> L-ala-L-gln [cytosol]

4050. Dipeptide transport via ABC system (ala-thr)
   H2O [extracellular] + ATP [cytosol] + L-ala-L-thr [extracellular] <-> ADP [cytosol] + Phosphate [cytosol] + H+ [cytosol] + L-ala-L-thr [cytosol]

4051. Dipeptide transport (ala-thr)
   L-ala-L-thr [extracellular] <-> L-ala-L-thr [cytosol]

4052. Dipeptide transport via ABC system (gly-glu)
   H2O [extracellular] + ATP [cytosol] + gly-L-gly [extracellular] <-> ADP [cytosol] + Phosphate [cytosol] + H+ [cytosol] + gly-L-gly [cytosol]

4053. Dipeptide transport (gly-glu)
   gly-L-gly [extracellular] <-> gly-L-gly [cytosol]

4054. Dipeptide transport via ABC system (gly-met)
   H2O [extracellular] + ATP [cytosol] + gly-L-met [extracellular] <-> ADP [cytosol] + Phosphate [cytosol] + H+ [cytosol] + gly-L-met [cytosol]

4055. Dipeptide transport (gly-met)
   gly-L-met [extracellular] <-> gly-L-met [cytosol]

4056. Dipeptide transport via ABC system (gly-asn)
   H2O [extracellular] + ATP [cytosol] + gly-L-asn [extracellular] <-> ADP [cytosol] + Phosphate [cytosol] + H+ [cytosol] + gly-L-asn [cytosol]

4057. Dipeptide transport (gly-asn)
   gly-L-asn [extracellular] <-> gly-L-asn [cytosol]

4058. Dipeptide transport via ABC system (gly-gln)
   H2O [extracellular] + ATP [cytosol] + gly-L-gln [extracellular] <-> ADP [cytosol] + Phosphate [cytosol] + H+ [cytosol] + gly-L-gln [cytosol]

4059. Dipeptide transport (gly-gln)
   gly-L-gln [extracellular] <-> gly-L-gln [cytosol]

4060. Dipeptide transport via ABC system (met-ala)
   H2O [extracellular] + ATP [cytosol] + L-met-L-ala [extracellular] <-> ADP [cytosol] + Phosphate [cytosol] + H+ [cytosol] + L-met-L-ala [cytosol]

4061. Dipeptide transport (met-ala)
   L-met-L-ala [extracellular] <-> L-met-L-ala [cytosol]

4062. TRANS-RXNAVI-12493.ce
   H2O [extracellular] + ATP [cytosol] + PPi [extracellular] -> ADP [cytosol] + Phosphate [cytosol] + PPi [cytosol] + H+ [cytosol]

4063. PPI transport
   PPi [extracellular] <-> PPi [cytosol]

4064. Ca ATPase
   H2O [extracellular] + ATP [cytosol] + 2 Calcium [extracellular] <-> ADP [cytosol] + Phosphate [cytosol] + H+ [cytosol] + 2 Calcium [cytosol]

4065. 2-Aminoethylphosphonate transport via ABC system
   H2O [extracellular] + ATP [cytosol] + Ciliatine [extracellular] -> ADP [cytosol] + Phosphate [cytosol] + H+ [cytosol] + Ciliatine [cytosol]

4066. ampicillin efflux transport
   H+ [extracellular] + Ampicillin [extracellular] <-> H+ [cytosol] + Ampicillin [cytosol]

4067. chloramphenicol efflux transporter
   H+ [extracellular] + Chloramphenicol [extracellular] <-> H+ [cytosol] + Chloramphenicol [cytosol]

4068. chloramphenicol diffusion
   Chloramphenicol [extracellular] <-> Chloramphenicol [cytosol]

4069. cefotaxime efflux transport
   H+ [extracellular] + Cefotaxime [extracellular] <-> H+ [cytosol] + Cefotaxime [cytosol]

4070. L-cysteine export via ABC system
   H2O [extracellular] + ATP [cytosol] + L-Cysteine [extracellular] -> ADP [cytosol] + Phosphate [cytosol] + H+ [cytosol] + L-Cysteine [cytosol]

4071. formate dehydrogenase (quinone-8: 2 protons)
   Formate [extracellular] + 2 H+ [extracellular] + Ubiquinone-8 [extracellular] -> CO2 [cytosol] + H+ [cytosol] + Ubiquinol-8 [cytosol]

4072. formate dehydrogenase (menaquinone-8: 2 protons)
   Formate [extracellular] + 2 H+ [extracellular] + Menaquinone 8 [extracellular] -> CO2 [cytosol] + H+ [cytosol] + Menaquinol 8 [cytosol]

4073. NADH dehydrogenase (ubiquinone-8 & 3 protons), EC 1.6.5.3
   NADH [cytosol] + 4 H+ [extracellular] + Ubiquinone-8 [extracellular] -> NAD [cytosol] + 3 H+ [cytosol] + Ubiquinol-8 [cytosol]

4074. Nitrate reductase (Menaquinol-8), EC 1.7.99.4
   H+ [extracellular] + Nitrate [extracellular] + Menaquinol 8 [extracellular] -> H2O [cytosol] + Nitrite [cytosol] + Menaquinone 8 [cytosol]

4075. Nitrite reductase (Menaquinol-8)
   H+ [extracellular] + Nitrite [extracellular] + 3 Menaquinol 8 [extracellular] -> 2 H2O [cytosol] + NH3 [cytosol] + 3 Menaquinone 8 [cytosol]

4076. Nitrite reductase (Ubiquinol-8)
   H+ [extracellular] + Nitrite [extracellular] + 3 Ubiquinol-8 [extracellular] -> 2 H2O [cytosol] + NH3 [cytosol] + 3 Ubiquinone-8 [cytosol]

4077. Penicillin G efflux transport
   H+ [extracellular] + Penicillin G [extracellular] <-> H+ [cytosol] + Penicillin G [cytosol]

4078. Fatty acid (tridecanoate) transport by proton symport
   H+ [extracellular] + Tridecanoate [extracellular] <-> H+ [cytosol] + Tridecanoate [cytosol]

4079. CitSynth
   H2O [extracellular] + Acetyl-CoA [extracellular] + Oxaloacetate [extracellular] -> CoA [cytosol] + H+ [cytosol] + Citrate [cytosol]

4080. Complex_IV
   O2 [extracellular] + 8 H+ [extracellular] + 4 A-REDUCED-TORY-PROTEIN [extracellular] <-> 2 H2O [cytosol] + 4 H+ [cytosol] + 4 Cytochromes-C-Oxidized [cytosol]

4081. -
   Cytochromes-C-Oxidized [extracellular] <-> Cytochromes-C-Oxidized [cytosol]

Subsystem: Transport